# Metabolic pathways - Pseudomonas vanderleydeniana (part 1 of 10)
KEGG pathway pvw01100
Organism: Pseudomonas vanderleydeniana (Prokaryotes > Bacteria > other Gammaproteobacteria > Pseudomonas)
Projected from a reference pathway through KEGG orthologs, so not all of it need apply to this organism.
Class: Pathway map

## Fatty acid biosynthesis, elongation (module M00083, complete in this genome)
1. Acetyl-[acyl-carrier protein] + Malonyl-[acyl-carrier protein] <=> Acetoacetyl-[acp]. Acetyl-[acyl-carrier protein] + Malonyl-[acyl-carrier protein] <=> Acetoacetyl-[acp] + CO2 + Acyl-carrier protein (R04355, EC 2.3.1.179, 2.3.1.41). Catalysed by 3-oxoacyl-[acyl-carrier-protein] synthase I: HU752_003170, fabB (HU752_025230); 3-oxoacyl-[acyl-carrier-protein] synthase II: HU752_003155, fabF (HU752_019005), fabF (HU752_024505).
2. Acetoacetyl-[acp] <=> (3R)-3-Hydroxybutanoyl-[acyl-carrier protein]. (3R)-3-Hydroxybutanoyl-[acyl-carrier protein] + NADP+ <=> Acetoacetyl-[acp] + NADPH + H+ (R04533, EC 1.1.1.100). Catalysed by 3-oxoacyl-[acyl-carrier protein] reductase: HU752_002090, HU752_003160, HU752_004205, HU752_011610, HU752_017295, HU752_020645, HU752_022180, HU752_024145, fabG (HU752_024515).
3. (3R)-3-Hydroxybutanoyl-[acyl-carrier protein] <=> But-2-enoyl-[acyl-carrier protein]. (3R)-3-Hydroxybutanoyl-[acyl-carrier protein] <=> But-2-enoyl-[acyl-carrier protein] + H2O (R04428, EC 4.2.1.59). Catalysed by 3-hydroxyacyl-[acyl-carrier protein] dehydratase / trans-2-decenoyl-[acyl-carrier protein] isomerase: fabA (HU752_025225); 3-hydroxyacyl-[acyl-carrier-protein] dehydratase: fabZ (HU752_006975).
4. But-2-enoyl-[acyl-carrier protein] <=> Butyryl-[acp]. Butyryl-[acp] + NAD+ <=> But-2-enoyl-[acyl-carrier protein] + NADH + H+ (R04429, EC 1.3.1.9). Catalysed by enoyl-[acyl-carrier protein] reductase / trans-2-enoyl-CoA reductase (NAD+): HU752_018595.
5. Butyryl-[acp] + Malonyl-[acyl-carrier protein] <=> 3-Oxohexanoyl-[acp]. Butyryl-[acp] + Malonyl-[acyl-carrier protein] <=> 3-Oxohexanoyl-[acp] + CO2 + Acyl-carrier protein (R04952, EC 2.3.1.179, 2.3.1.41). Catalysed by 3-oxoacyl-[acyl-carrier-protein] synthase I: HU752_003170, fabB; 3-oxoacyl-[acyl-carrier-protein] synthase II: HU752_003155, fabF.
6. 3-Oxohexanoyl-[acp] <=> (3R)-3-Hydroxyhexanoyl-[acyl-carrier protein]. (3R)-3-Hydroxyhexanoyl-[acyl-carrier protein] + NADP+ <=> 3-Oxohexanoyl-[acp] + NADPH + H+ (R04953, EC 1.1.1.100). Catalysed by 3-oxoacyl-[acyl-carrier protein] reductase: HU752_002090, HU752_003160, HU752_004205, HU752_011610, HU752_017295, HU752_020645, HU752_022180, HU752_024145, fabG.
7. (3R)-3-Hydroxyhexanoyl-[acyl-carrier protein] <=> trans-Hex-2-enoyl-[acp]. (3R)-3-Hydroxyhexanoyl-[acyl-carrier protein] <=> trans-Hex-2-enoyl-[acp] + H2O (R04954, EC 4.2.1.59). Catalysed by 3-hydroxyacyl-[acyl-carrier protein] dehydratase / trans-2-decenoyl-[acyl-carrier protein] isomerase: fabA; 3-hydroxyacyl-[acyl-carrier-protein] dehydratase: fabZ.
8. trans-Hex-2-enoyl-[acp] <=> Hexanoyl-[acp]. Hexanoyl-[acp] + NAD+ <=> trans-Hex-2-enoyl-[acp] + NADH + H+ (R04955, EC 1.3.1.9). Catalysed by enoyl-[acyl-carrier protein] reductase / trans-2-enoyl-CoA reductase (NAD+): HU752_018595.
9. Hexanoyl-[acp] + Malonyl-[acyl-carrier protein] <=> 3-Oxooctanoyl-[acp]. Hexanoyl-[acp] + Malonyl-[acyl-carrier protein] <=> 3-Oxooctanoyl-[acp] + CO2 + Acyl-carrier protein (R04957, EC 2.3.1.179, 2.3.1.41). Catalysed by 3-oxoacyl-[acyl-carrier-protein] synthase I: HU752_003170, fabB; 3-oxoacyl-[acyl-carrier-protein] synthase II: HU752_003155, fabF.
10. 3-Oxooctanoyl-[acp] <=> (3R)-3-Hydroxyoctanoyl-[acyl-carrier protein]. (3R)-3-Hydroxyoctanoyl-[acyl-carrier protein] + NADP+ <=> 3-Oxooctanoyl-[acp] + NADPH + H+ (R04536, EC 1.1.1.100). Catalysed by 3-oxoacyl-[acyl-carrier protein] reductase: HU752_002090, HU752_003160, HU752_004205, HU752_011610, HU752_017295, HU752_020645, HU752_022180, HU752_024145, fabG.
11. (3R)-3-Hydroxyoctanoyl-[acyl-carrier protein] <=> trans-Oct-2-enoyl-[acp]. (3R)-3-Hydroxyoctanoyl-[acyl-carrier protein] <=> trans-Oct-2-enoyl-[acp] + H2O (R04537, EC 4.2.1.59). Catalysed by 3-hydroxyacyl-[acyl-carrier protein] dehydratase / trans-2-decenoyl-[acyl-carrier protein] isomerase: fabA; 3-hydroxyacyl-[acyl-carrier-protein] dehydratase: fabZ.
12. trans-Oct-2-enoyl-[acp] <=> Octanoyl-[acp]. Octanoyl-[acp] + NAD+ <=> trans-Oct-2-enoyl-[acp] + NADH + H+ (R04958, EC 1.3.1.9). Catalysed by enoyl-[acyl-carrier protein] reductase / trans-2-enoyl-CoA reductase (NAD+): HU752_018595.
13. Octanoyl-[acp] + Malonyl-[acyl-carrier protein] <=> 3-Oxodecanoyl-[acp]. Octanoyl-[acp] + Malonyl-[acyl-carrier protein] <=> 3-Oxodecanoyl-[acp] + CO2 + Acyl-carrier protein (R04960, EC 2.3.1.179, 2.3.1.41). Catalysed by 3-oxoacyl-[acyl-carrier-protein] synthase I: HU752_003170, fabB; 3-oxoacyl-[acyl-carrier-protein] synthase II: HU752_003155, fabF.
14. 3-Oxodecanoyl-[acp] <=> (3R)-3-Hydroxydecanoyl-[acyl-carrier protein]. (3R)-3-Hydroxydecanoyl-[acyl-carrier protein] + NADP+ <=> 3-Oxodecanoyl-[acp] + NADPH (R04534, EC 1.1.1.100). Catalysed by 3-oxoacyl-[acyl-carrier protein] reductase: HU752_002090, HU752_003160, HU752_004205, HU752_011610, HU752_017295, HU752_020645, HU752_022180, HU752_024145, fabG.
15. (3R)-3-Hydroxydecanoyl-[acyl-carrier protein] <=> trans-Dec-2-enoyl-[acp]. (3R)-3-Hydroxydecanoyl-[acyl-carrier protein] <=> trans-Dec-2-enoyl-[acp] + H2O (R04535, EC 4.2.1.59). Catalysed by 3-hydroxyacyl-[acyl-carrier protein] dehydratase / trans-2-decenoyl-[acyl-carrier protein] isomerase: fabA; 3-hydroxyacyl-[acyl-carrier-protein] dehydratase: fabZ.
16. trans-Dec-2-enoyl-[acp] <=> Decanoyl-[acp]. Decanoyl-[acp] + NAD+ <=> trans-Dec-2-enoyl-[acp] + NADH + H+ (R04961, EC 1.3.1.9). Catalysed by enoyl-[acyl-carrier protein] reductase / trans-2-enoyl-CoA reductase (NAD+): HU752_018595.
17. Decanoyl-[acp] + Malonyl-[acyl-carrier protein] <=> 3-Oxododecanoyl-[acp]. Decanoyl-[acp] + Malonyl-[acyl-carrier protein] <=> 3-Oxododecanoyl-[acp] + CO2 + Acyl-carrier protein (R04963, EC 2.3.1.179, 2.3.1.41). Catalysed by 3-oxoacyl-[acyl-carrier-protein] synthase I: HU752_003170, fabB; 3-oxoacyl-[acyl-carrier-protein] synthase II: HU752_003155, fabF.
18. 3-Oxododecanoyl-[acp] <=> (3R)-3-Hydroxydodecanoyl-[acyl-carrier protein]. (3R)-3-Hydroxydodecanoyl-[acyl-carrier protein] + NADP+ <=> 3-Oxododecanoyl-[acp] + NADPH + H+ (R04964, EC 1.1.1.100). Catalysed by 3-oxoacyl-[acyl-carrier protein] reductase: HU752_002090, HU752_003160, HU752_004205, HU752_011610, HU752_017295, HU752_020645, HU752_022180, HU752_024145, fabG.
19. (3R)-3-Hydroxydodecanoyl-[acyl-carrier protein] <=> trans-Dodec-2-enoyl-[acp]. (3R)-3-Hydroxydodecanoyl-[acyl-carrier protein] <=> trans-Dodec-2-enoyl-[acp] + H2O (R04965, EC 4.2.1.59). Catalysed by 3-hydroxyacyl-[acyl-carrier protein] dehydratase / trans-2-decenoyl-[acyl-carrier protein] isomerase: fabA; 3-hydroxyacyl-[acyl-carrier-protein] dehydratase: fabZ.
20. trans-Dodec-2-enoyl-[acp] <=> Dodecanoyl-[acyl-carrier protein]. Dodecanoyl-[acyl-carrier protein] + NAD+ <=> trans-Dodec-2-enoyl-[acp] + NADH + H+ (R04724, EC 1.3.1.9). Catalysed by enoyl-[acyl-carrier protein] reductase / trans-2-enoyl-CoA reductase (NAD+): HU752_018595.
21. Dodecanoyl-[acyl-carrier protein] + Malonyl-[acyl-carrier protein] <=> 3-Oxotetradecanoyl-[acp]. Dodecanoyl-[acyl-carrier protein] + Malonyl-[acyl-carrier protein] <=> 3-Oxotetradecanoyl-[acp] + CO2 + Acyl-carrier protein (R04726, EC 2.3.1.179, 2.3.1.41). Catalysed by 3-oxoacyl-[acyl-carrier-protein] synthase I: HU752_003170, fabB; 3-oxoacyl-[acyl-carrier-protein] synthase II: HU752_003155, fabF.
22. 3-Oxotetradecanoyl-[acp] <=> (3R)-3-Hydroxytetradecanoyl-[acyl-carrier protein]. (3R)-3-Hydroxytetradecanoyl-[acyl-carrier protein] + NADP+ <=> 3-Oxotetradecanoyl-[acp] + NADPH + H+ (R04566, EC 1.1.1.100). Catalysed by 3-oxoacyl-[acyl-carrier protein] reductase: HU752_002090, HU752_003160, HU752_004205, HU752_011610, HU752_017295, HU752_020645, HU752_022180, HU752_024145, fabG.
23. (3R)-3-Hydroxytetradecanoyl-[acyl-carrier protein] <=> trans-Tetradec-2-enoyl-[acp]. (3R)-3-Hydroxytetradecanoyl-[acyl-carrier protein] <=> trans-Tetradec-2-enoyl-[acp] + H2O (R04568, EC 4.2.1.59). Catalysed by 3-hydroxyacyl-[acyl-carrier protein] dehydratase / trans-2-decenoyl-[acyl-carrier protein] isomerase: fabA; 3-hydroxyacyl-[acyl-carrier-protein] dehydratase: fabZ.
24. trans-Tetradec-2-enoyl-[acp] <=> Tetradecanoyl-[acp]. Tetradecanoyl-[acp] + NAD+ <=> trans-Tetradec-2-enoyl-[acp] + NADH + H+ (R04966, EC 1.3.1.9). Catalysed by enoyl-[acyl-carrier protein] reductase / trans-2-enoyl-CoA reductase (NAD+): HU752_018595.
25. Tetradecanoyl-[acp] + Malonyl-[acyl-carrier protein] <=> 3-Oxohexadecanoyl-[acp]. Tetradecanoyl-[acp] + Malonyl-[acyl-carrier protein] <=> 3-Oxohexadecanoyl-[acp] + CO2 + Acyl-carrier protein (R04968, EC 2.3.1.179, 2.3.1.41). Catalysed by 3-oxoacyl-[acyl-carrier-protein] synthase I: HU752_003170, fabB; 3-oxoacyl-[acyl-carrier-protein] synthase II: HU752_003155, fabF.
26. 3-Oxohexadecanoyl-[acp] <=> (3R)-3-Hydroxypalmitoyl-[acyl-carrier protein]. (3R)-3-Hydroxypalmitoyl-[acyl-carrier protein] + NADP+ <=> 3-Oxohexadecanoyl-[acp] + NADPH + H+ (R04543, EC 1.1.1.100). Catalysed by 3-oxoacyl-[acyl-carrier protein] reductase: HU752_002090, HU752_003160, HU752_004205, HU752_011610, HU752_017295, HU752_020645, HU752_022180, HU752_024145, fabG.
27. (3R)-3-Hydroxypalmitoyl-[acyl-carrier protein] <=> trans-Hexadec-2-enoyl-[acp]. (3R)-3-Hydroxypalmitoyl-[acyl-carrier protein] <=> trans-Hexadec-2-enoyl-[acp] + H2O (R04544, EC 4.2.1.59). Catalysed by 3-hydroxyacyl-[acyl-carrier protein] dehydratase / trans-2-decenoyl-[acyl-carrier protein] isomerase: fabA; 3-hydroxyacyl-[acyl-carrier-protein] dehydratase: fabZ.
28. trans-Hexadec-2-enoyl-[acp] <=> Hexadecanoyl-[acp]. Hexadecanoyl-[acp] + NAD+ <=> trans-Hexadec-2-enoyl-[acp] + NADH + H+ (R04969, EC 1.3.1.9). Catalysed by enoyl-[acyl-carrier protein] reductase / trans-2-enoyl-CoA reductase (NAD+): HU752_018595.

## beta-Oxidation (module M00087, complete in this genome)
1. Palmitoyl-CoA <=> trans-Hexadec-2-enoyl-CoA. Palmitoyl-CoA + FAD <=> trans-Hexadec-2-enoyl-CoA + FADH2 (R01279, EC 1.3.8.7, 1.3.99.-). Catalysed by acyl-CoA dehydrogenase: HU752_013270, HU752_018370, HU752_023205, HU752_023875; acyl-CoA dehydrogenase: HU752_017300, HU752_024635.
2. trans-Hexadec-2-enoyl-CoA <=> (S)-3-Hydroxyhexadecanoyl-CoA. (S)-3-Hydroxyhexadecanoyl-CoA <=> trans-Hexadec-2-enoyl-CoA + H2O (R04738, EC 4.2.1.17). Catalysed by enoyl-CoA hydratase: HU752_014250; 3-hydroxyacyl-CoA dehydrogenase / enoyl-CoA hydratase / 3-hydroxybutyryl-CoA epimerase: HU752_024245; 3-hydroxyacyl-CoA dehydrogenase / enoyl-CoA hydratase / 3-hydroxybutyryl-CoA epimerase / enoyl-CoA isomerase: fadB (HU752_010185).
3. (S)-3-Hydroxyhexadecanoyl-CoA <=> 3-Oxopalmitoyl-CoA. (S)-3-Hydroxyhexadecanoyl-CoA + NAD+ <=> 3-Oxopalmitoyl-CoA + NADH + H+ (R04737, EC 1.1.1.35). Catalysed by 3-hydroxyacyl-CoA dehydrogenase / enoyl-CoA hydratase / 3-hydroxybutyryl-CoA epimerase: HU752_024245; 3-hydroxyacyl-CoA dehydrogenase / enoyl-CoA hydratase / 3-hydroxybutyryl-CoA epimerase / enoyl-CoA isomerase: fadB.
4. 3-Oxopalmitoyl-CoA <=> Tetradecanoyl-CoA + Acetyl-CoA. Tetradecanoyl-CoA + Acetyl-CoA <=> CoA + 3-Oxopalmitoyl-CoA (R03991, EC 2.3.1.16). Catalysed by acetyl-CoA acyltransferase: HU752_009655, fadA (HU752_010190).
5. Tetradecanoyl-CoA <=> trans-Tetradec-2-enoyl-CoA. Tetradecanoyl-CoA + FAD <=> trans-Tetradec-2-enoyl-CoA + FADH2 (R03990, EC 1.3.8.7, 1.3.99.-). Catalysed by acyl-CoA dehydrogenase: HU752_013270, HU752_018370, HU752_023205, HU752_023875; acyl-CoA dehydrogenase: HU752_017300, HU752_024635.
6. trans-Tetradec-2-enoyl-CoA <=> (S)-3-Hydroxytetradecanoyl-CoA. (S)-3-Hydroxytetradecanoyl-CoA <=> trans-Tetradec-2-enoyl-CoA + H2O (R04740, EC 4.2.1.17). Catalysed by enoyl-CoA hydratase: HU752_014250; 3-hydroxyacyl-CoA dehydrogenase / enoyl-CoA hydratase / 3-hydroxybutyryl-CoA epimerase: HU752_024245; 3-hydroxyacyl-CoA dehydrogenase / enoyl-CoA hydratase / 3-hydroxybutyryl-CoA epimerase / enoyl-CoA isomerase: fadB.
7. (S)-3-Hydroxytetradecanoyl-CoA <=> 3-Oxotetradecanoyl-CoA. (S)-3-Hydroxytetradecanoyl-CoA + NAD+ <=> 3-Oxotetradecanoyl-CoA + NADH (R04739, EC 1.1.1.35). Catalysed by 3-hydroxyacyl-CoA dehydrogenase / enoyl-CoA hydratase / 3-hydroxybutyryl-CoA epimerase: HU752_024245; 3-hydroxyacyl-CoA dehydrogenase / enoyl-CoA hydratase / 3-hydroxybutyryl-CoA epimerase / enoyl-CoA isomerase: fadB.
8. 3-Oxotetradecanoyl-CoA <=> Lauroyl-CoA + Acetyl-CoA. Lauroyl-CoA + Acetyl-CoA <=> CoA + 3-Oxotetradecanoyl-CoA (R03858, EC 2.3.1.16). Catalysed by acetyl-CoA acyltransferase: HU752_009655, fadA.
9. Lauroyl-CoA <=> 2-trans-Dodecenoyl-CoA. Lauroyl-CoA + FAD <=> 2-trans-Dodecenoyl-CoA + FADH2 (R03857, EC 1.3.8.7, 1.3.99.-). Catalysed by acyl-CoA dehydrogenase: HU752_013270, HU752_018370, HU752_023205, HU752_023875; acyl-CoA dehydrogenase: HU752_017300, HU752_024635.
10. 2-trans-Dodecenoyl-CoA <=> (S)-3-Hydroxydodecanoyl-CoA. (S)-3-Hydroxydodecanoyl-CoA <=> 2-trans-Dodecenoyl-CoA + H2O (R04170, EC 4.2.1.17). Catalysed by enoyl-CoA hydratase: HU752_014250; 3-hydroxyacyl-CoA dehydrogenase / enoyl-CoA hydratase / 3-hydroxybutyryl-CoA epimerase: HU752_024245; 3-hydroxyacyl-CoA dehydrogenase / enoyl-CoA hydratase / 3-hydroxybutyryl-CoA epimerase / enoyl-CoA isomerase: fadB.
11. (S)-3-Hydroxydodecanoyl-CoA <=> 3-Oxododecanoyl-CoA. (S)-3-Hydroxydodecanoyl-CoA + NAD+ <=> 3-Oxododecanoyl-CoA + NADH + H+ (R04741, EC 1.1.1.35). Catalysed by 3-hydroxyacyl-CoA dehydrogenase / enoyl-CoA hydratase / 3-hydroxybutyryl-CoA epimerase: HU752_024245; 3-hydroxyacyl-CoA dehydrogenase / enoyl-CoA hydratase / 3-hydroxybutyryl-CoA epimerase / enoyl-CoA isomerase: fadB.
12. 3-Oxododecanoyl-CoA <=> Decanoyl-CoA + Acetyl-CoA. Decanoyl-CoA + Acetyl-CoA <=> CoA + 3-Oxododecanoyl-CoA (R04742, EC 2.3.1.16). Catalysed by acetyl-CoA acyltransferase: HU752_009655, fadA.
13. Decanoyl-CoA <=> trans-Dec-2-enoyl-CoA. Decanoyl-CoA + FAD <=> trans-Dec-2-enoyl-CoA + FADH2 (R04754, EC 1.3.8.7, 1.3.99.-). Catalysed by acyl-CoA dehydrogenase: HU752_013270, HU752_018370, HU752_023205, HU752_023875; acyl-CoA dehydrogenase: HU752_017300, HU752_024635.
14. trans-Dec-2-enoyl-CoA <=> (S)-Hydroxydecanoyl-CoA. (S)-Hydroxydecanoyl-CoA <=> trans-Dec-2-enoyl-CoA + H2O (R04744, EC 4.2.1.17). Catalysed by enoyl-CoA hydratase: HU752_014250; 3-hydroxyacyl-CoA dehydrogenase / enoyl-CoA hydratase / 3-hydroxybutyryl-CoA epimerase: HU752_024245; 3-hydroxyacyl-CoA dehydrogenase / enoyl-CoA hydratase / 3-hydroxybutyryl-CoA epimerase / enoyl-CoA isomerase: fadB.
15. (S)-Hydroxydecanoyl-CoA <=> 3-Oxodecanoyl-CoA. Reaction R04743. No gene is listed for this step.
16. 3-Oxodecanoyl-CoA <=> Octanoyl-CoA + Acetyl-CoA. Octanoyl-CoA + Acetyl-CoA <=> CoA + 3-Oxodecanoyl-CoA (R03778, EC 2.3.1.16). Catalysed by acetyl-CoA acyltransferase: HU752_009655, fadA.
17. Octanoyl-CoA <=> trans-Oct-2-enoyl-CoA. Octanoyl-CoA + FAD <=> trans-Oct-2-enoyl-CoA + FADH2 (R03777, EC 1.3.8.7, 1.3.99.-). Catalysed by acyl-CoA dehydrogenase: HU752_013270, HU752_018370, HU752_023205, HU752_023875; acyl-CoA dehydrogenase: HU752_017300, HU752_024635.
18. trans-Oct-2-enoyl-CoA <=> (S)-3-Hydroxyoctanoyl-CoA. (S)-3-Hydroxyoctanoyl-CoA <=> trans-Oct-2-enoyl-CoA + H2O (R04746, EC 4.2.1.17). Catalysed by enoyl-CoA hydratase: HU752_014250; 3-hydroxyacyl-CoA dehydrogenase / enoyl-CoA hydratase / 3-hydroxybutyryl-CoA epimerase: HU752_024245; 3-hydroxyacyl-CoA dehydrogenase / enoyl-CoA hydratase / 3-hydroxybutyryl-CoA epimerase / enoyl-CoA isomerase: fadB.
19. (S)-3-Hydroxyoctanoyl-CoA <=> 3-Oxooctanoyl-CoA. (S)-3-Hydroxyoctanoyl-CoA + NAD+ <=> 3-Oxooctanoyl-CoA + NADH + H+ (R04745, EC 1.1.1.35). Catalysed by 3-hydroxyacyl-CoA dehydrogenase / enoyl-CoA hydratase / 3-hydroxybutyryl-CoA epimerase: HU752_024245; 3-hydroxyacyl-CoA dehydrogenase / enoyl-CoA hydratase / 3-hydroxybutyryl-CoA epimerase / enoyl-CoA isomerase: fadB.
20. 3-Oxooctanoyl-CoA <=> Hexanoyl-CoA + Acetyl-CoA. Hexanoyl-CoA + Acetyl-CoA <=> CoA + 3-Oxooctanoyl-CoA (R04747, EC 2.3.1.16). Catalysed by acetyl-CoA acyltransferase: HU752_009655, fadA.
21. Hexanoyl-CoA <=> trans-Hex-2-enoyl-CoA. Hexanoyl-CoA + FAD <=> trans-Hex-2-enoyl-CoA + FADH2 (R04751, EC 1.3.8.1, 1.3.8.7, 1.3.99.-). Catalysed by butyryl-CoA dehydrogenase: HU752_014245; acyl-CoA dehydrogenase: HU752_013270, HU752_018370, HU752_023205, HU752_023875; acyl-CoA dehydrogenase: HU752_017300, HU752_024635.
22. trans-Hex-2-enoyl-CoA <=> (S)-Hydroxyhexanoyl-CoA. (S)-Hydroxyhexanoyl-CoA <=> trans-Hex-2-enoyl-CoA + H2O (R04749, EC 4.2.1.17). Catalysed by enoyl-CoA hydratase: HU752_014250; 3-hydroxyacyl-CoA dehydrogenase / enoyl-CoA hydratase / 3-hydroxybutyryl-CoA epimerase: HU752_024245; 3-hydroxyacyl-CoA dehydrogenase / enoyl-CoA hydratase / 3-hydroxybutyryl-CoA epimerase / enoyl-CoA isomerase: fadB.
23. (S)-Hydroxyhexanoyl-CoA <=> 3-Oxohexanoyl-CoA. (S)-Hydroxyhexanoyl-CoA + NAD+ <=> 3-Oxohexanoyl-CoA + NADH + H+ (R04748, EC 1.1.1.35). Catalysed by 3-hydroxyacyl-CoA dehydrogenase / enoyl-CoA hydratase / 3-hydroxybutyryl-CoA epimerase: HU752_024245; 3-hydroxyacyl-CoA dehydrogenase / enoyl-CoA hydratase / 3-hydroxybutyryl-CoA epimerase / enoyl-CoA isomerase: fadB.
24. 3-Oxohexanoyl-CoA <=> Butanoyl-CoA + Acetyl-CoA. Acetyl-CoA + Butanoyl-CoA <=> CoA + 3-Oxohexanoyl-CoA (R01177, EC 2.3.1.16, 2.3.1.9). Catalysed by acetyl-CoA C-acetyltransferase: HU752_004210, HU752_014240, HU752_014280, HU752_014335, HU752_017285, HU752_024250; acetyl-CoA acyltransferase: HU752_009655, fadA.
25. Butanoyl-CoA <=> Crotonoyl-CoA. Butanoyl-CoA + FAD <=> FADH2 + Crotonoyl-CoA (R01175, EC 1.3.8.1, 1.3.8.7, 1.3.99.-). Catalysed by butyryl-CoA dehydrogenase: HU752_014245; acyl-CoA dehydrogenase: HU752_013270, HU752_018370, HU752_023205, HU752_023875; acyl-CoA dehydrogenase: HU752_017300, HU752_024635.
26. Crotonoyl-CoA <=> (S)-3-Hydroxybutanoyl-CoA. (S)-3-Hydroxybutanoyl-CoA <=> Crotonoyl-CoA + H2O (R03026, EC 4.2.1.17). Catalysed by enoyl-CoA hydratase: HU752_014250; 3-hydroxyacyl-CoA dehydrogenase / enoyl-CoA hydratase / 3-hydroxybutyryl-CoA epimerase: HU752_024245; 3-hydroxyacyl-CoA dehydrogenase / enoyl-CoA hydratase / 3-hydroxybutyryl-CoA epimerase / enoyl-CoA isomerase: fadB.
27. (S)-3-Hydroxybutanoyl-CoA <=> Acetoacetyl-CoA. (S)-3-Hydroxybutanoyl-CoA + NAD+ <=> Acetoacetyl-CoA + NADH + H+ (R01975, EC 1.1.1.35). Catalysed by 3-hydroxyacyl-CoA dehydrogenase / enoyl-CoA hydratase / 3-hydroxybutyryl-CoA epimerase: HU752_024245; 3-hydroxyacyl-CoA dehydrogenase / enoyl-CoA hydratase / 3-hydroxybutyryl-CoA epimerase / enoyl-CoA isomerase: fadB.
28. Acetoacetyl-CoA <=> Acetyl-CoA. 2 Acetyl-CoA <=> CoA + Acetoacetyl-CoA (R00238, EC 2.3.1.16, 2.3.1.9). Catalysed by acetyl-CoA C-acetyltransferase: HU752_004210, HU752_014240, HU752_014280, HU752_014335, HU752_017285, HU752_024250; acetyl-CoA acyltransferase: HU752_009655, fadA.

## Citrate cycle (TCA cycle, Krebs cycle) (module M00009, complete in this genome)
1. Acetyl-CoA + Oxaloacetate <=> Citrate. Citrate + CoA <=> Acetyl-CoA + H2O + Oxaloacetate (R00351, EC 2.3.3.1, 2.3.3.5). Catalysed by citrate synthase: gltA (HU752_025320); 2-methylcitrate synthase: prpC (HU752_024930).
2. Citrate <=> Isocitrate. Citrate <=> cis-Aconitate + H2O (R01325, EC 4.2.1.3). Catalysed by aconitate hydratase 2 / 2-methylisocitrate dehydratase: acnB (HU752_010315); aconitate hydratase A / 2-methylisocitrate dehydratase: acnA (HU752_012260), acnA (HU752_023740). Then: Isocitrate <=> cis-Aconitate + H2O (R01900, EC 4.2.1.3). Catalysed by aconitate hydratase 2 / 2-methylisocitrate dehydratase: acnB; aconitate hydratase A / 2-methylisocitrate dehydratase: acnA. Alternatively: Citrate <=> Isocitrate (R01324, EC 4.2.1.3). Catalysed by aconitate hydratase 2 / 2-methylisocitrate dehydratase: acnB; aconitate hydratase A / 2-methylisocitrate dehydratase: acnA.
3. Isocitrate <=> 2-Oxoglutarate. Isocitrate + NADP+ <=> Oxalosuccinate + NADPH + H+ (R01899, EC 1.1.1.42). Catalysed by isocitrate dehydrogenase: icd (HU752_022780), HU752_022785. Then: Oxalosuccinate <=> 2-Oxoglutarate + CO2 (R00268, EC 1.1.1.42). Catalysed by isocitrate dehydrogenase: icd, HU752_022785. Alternatively: Isocitrate + NADP+ <=> 2-Oxoglutarate + CO2 + NADPH + H+ (R00267, EC 1.1.1.42). Catalysed by isocitrate dehydrogenase: icd, HU752_022785.
4. 2-Oxoglutarate + Enzyme N6-(lipoyl)lysine => [Dihydrolipoyllysine-residue succinyltransferase] S-succinyldihydrolipoyllysine. 2-Oxoglutarate + Thiamin diphosphate <=> 3-Carboxy-1-hydroxypropyl-ThPP + CO2 (R00621, EC 1.2.4.2). Catalysed by 2-oxoglutarate dehydrogenase E1 component: HU752_025295. Then: 3-Carboxy-1-hydroxypropyl-ThPP + Enzyme N6-(lipoyl)lysine <=> [Dihydrolipoyllysine-residue succinyltransferase] S-succinyldihydrolipoyllysine + Thiamin diphosphate (R03316, EC 1.2.4.2). Catalysed by 2-oxoglutarate dehydrogenase E1 component: HU752_025295. Alternatively: 2-Oxoglutarate + Enzyme N6-(lipoyl)lysine <=> [Dihydrolipoyllysine-residue succinyltransferase] S-succinyldihydrolipoyllysine + CO2 (R01700, EC 1.2.4.2). Catalysed by 2-oxoglutarate dehydrogenase E1 component: HU752_025295.
5. [Dihydrolipoyllysine-residue succinyltransferase] S-succinyldihydrolipoyllysine => Succinyl-CoA + Enzyme N6-(dihydrolipoyl)lysine. Succinyl-CoA + Enzyme N6-(dihydrolipoyl)lysine <=> CoA + [Dihydrolipoyllysine-residue succinyltransferase] S-succinyldihydrolipoyllysine (R02570, EC 2.3.1.61). Catalysed by 2-oxoglutarate dehydrogenase E2 component (dihydrolipoamide succinyltransferase): odhB (HU752_025290).
6. Enzyme N6-(dihydrolipoyl)lysine <=> Enzyme N6-(lipoyl)lysine. Enzyme N6-(dihydrolipoyl)lysine + NAD+ <=> Enzyme N6-(lipoyl)lysine + NADH + H+ (R07618, EC 1.8.1.4). Catalysed by dihydrolipoyl dehydrogenase: lpdA (HU752_000875), lpdA (HU752_021235), lpdA (HU752_025285).
7. Succinyl-CoA <=> Succinate. ATP + Succinate + CoA <=> ADP + Orthophosphate + Succinyl-CoA (R00405, EC 6.2.1.5). Catalysed by succinyl-CoA synthetase alpha subunit: sucD (HU752_025275); succinyl-CoA synthetase beta subunit: sucC (HU752_025280). Alternatively: Succinyl-CoA + Acetate <=> Acetyl-CoA + Succinate (R10343, EC 2.8.3.18). Catalysed by succinyl-CoA:acetate CoA-transferase: HU752_001600.
8. Succinate <=> Fumarate. Quinone + Succinate <=> Hydroquinone + Fumarate (R02164, EC 1.3.5.1). Catalysed by succinate dehydrogenase flavoprotein subunit: sdhA (HU752_025305); succinate dehydrogenase iron-sulfur subunit: HU752_025300; succinate dehydrogenase cytochrome b subunit: sdhC (HU752_025315); succinate dehydrogenase membrane anchor subunit: sdhD (HU752_025310).
9. Fumarate <=> (S)-Malate. (S)-Malate <=> Fumarate + H2O (R01082, EC 4.2.1.2). Catalysed by fumarate hydratase, class I: HU752_008090; fumarate hydratase, class II: HU752_009670, fumC (HU752_022630), HU752_027955.
10. (S)-Malate <=> Oxaloacetate. (S)-Malate + Quinone <=> Oxaloacetate + Hydroquinone (R00361, EC 1.1.5.4). Catalysed by malate dehydrogenase (quinone): mqo (HU752_005610), mqo (HU752_014565).

## Tetrahydrofolate biosynthesis, GTP => THF (module M00126, complete in this genome)
1. GTP <=> Formamidopyrimidine nucleoside triphosphate. GTP + H2O <=> Formamidopyrimidine nucleoside triphosphate (R00428, EC 3.5.4.16). Catalysed by GTP cyclohydrolase IA: folE (HU752_009520), folE (HU752_027755); GTP cyclohydrolase IB: HU752_000760.
2. Formamidopyrimidine nucleoside triphosphate <=> 2,5-Diaminopyrimidine nucleoside triphosphate. Formamidopyrimidine nucleoside triphosphate + H2O <=> 2,5-Diaminopyrimidine nucleoside triphosphate + Formate (R05046, EC 3.5.4.16). Catalysed by GTP cyclohydrolase IA: folE; GTP cyclohydrolase IB: HU752_000760.
3. 2,5-Diaminopyrimidine nucleoside triphosphate <=> 2,5-Diamino-6-(5'-triphosphoryl-3',4'-trihydroxy-2'-oxopentyl)-amino-4-oxopyrimidine (R05048, EC 3.5.4.16). Catalysed by GTP cyclohydrolase IA: folE; GTP cyclohydrolase IB: HU752_000760.
4. 2,5-Diamino-6-(5'-triphosphoryl-3',4'-trihydroxy-2'-oxopentyl)-amino-4-oxopyrimidine <=> 7,8-Dihydroneopterin 3'-triphosphate. 7,8-Dihydroneopterin 3'-triphosphate + H2O <=> 2,5-Diamino-6-(5'-triphosphoryl-3',4'-trihydroxy-2'-oxopentyl)-amino-4-oxopyrimidine (R04639, EC 3.5.4.16). Catalysed by GTP cyclohydrolase IA: folE; GTP cyclohydrolase IB: HU752_000760.
5. 7,8-Dihydroneopterin 3'-triphosphate <=> Dihydroneopterin phosphate. Reaction R04638. No gene is listed for this step.
6. Dihydroneopterin phosphate <=> 7,8-Dihydroneopterin. Reaction R04621. No gene is listed for this step.
- Alternative to steps 5-6: 7,8-Dihydroneopterin 3'-triphosphate <=> 7,8-Dihydroneopterin. 7,8-Dihydroneopterin 3'-triphosphate + 3 H2O <=> 7,8-Dihydroneopterin + 3 Orthophosphate (R04620, EC 3.1.3.1). Catalysed by alkaline phosphatase D: HU752_005445, HU752_006145.
7. 7,8-Dihydroneopterin <=> 6-(Hydroxymethyl)-7,8-dihydropterin. 7,8-Dihydroneopterin <=> Glycolaldehyde + 6-(Hydroxymethyl)-7,8-dihydropterin (R03504, EC 4.1.2.25). Catalysed by 7,8-dihydroneopterin aldolase/epimerase/oxygenase: folB (HU752_029735).
8. 6-(Hydroxymethyl)-7,8-dihydropterin <=> 6-Hydroxymethyl-7,8-dihydropterin diphosphate. ATP + 6-(Hydroxymethyl)-7,8-dihydropterin <=> AMP + 6-Hydroxymethyl-7,8-dihydropterin diphosphate (R03503, EC 2.7.6.3). Catalysed by 2-amino-4-hydroxy-6-hydroxymethyldihydropteridine diphosphokinase: folK (HU752_028600), folK (HU752_029730).
9. From the product of step 7: 6-(Hydroxymethyl)-7,8-dihydropterin <=> Dihydropteroate. 6-(Hydroxymethyl)-7,8-dihydropterin + 4-Aminobenzoate <=> Dihydropteroate + H2O (R03066, EC 2.5.1.15). Catalysed by dihydropteroate synthase: folP (HU752_028705).
10. From the product of step 8: 6-Hydroxymethyl-7,8-dihydropterin diphosphate <=> Dihydropteroate. 6-Hydroxymethyl-7,8-dihydropterin diphosphate + 4-Aminobenzoate <=> Diphosphate + Dihydropteroate (R03067, EC 2.5.1.15). Catalysed by dihydropteroate synthase: folP.
11. Dihydropteroate <=> Dihydrofolate. ATP + Dihydropteroate + L-Glutamate <=> ADP + Orthophosphate + Dihydrofolate (R02237, EC 6.3.2.12, 6.3.2.17). Catalysed by dihydrofolate synthase / folylpolyglutamate synthase: folC (HU752_010980).
12. Dihydrofolate <=> Tetrahydrofolate. Tetrahydrofolate + NAD+ <=> Dihydrofolate + NADH + H+ (R00936, EC 1.5.1.3). Catalysed by dihydrofolate reductase: HU752_030905; dihydromonapterin reductase / dihydrofolate reductase: folM (HU752_027750). Alternatively: Tetrahydrofolate + NADP+ <=> Dihydrofolate + NADPH + H+ (R00939, EC 1.5.1.3). Catalysed by dihydrofolate reductase: HU752_030905; dihydromonapterin reductase / dihydrofolate reductase: folM.

## De novo purine biosynthesis, PRPP + glutamine => IMP (module M00048, complete in this genome)
1. 5-Phospho-alpha-D-ribose 1-diphosphate + L-Glutamine <=> 5-Phosphoribosylamine. 5-Phosphoribosylamine + Diphosphate + L-Glutamate <=> L-Glutamine + 5-Phospho-alpha-D-ribose 1-diphosphate + H2O (R01072, EC 2.4.2.14). Catalysed by amidophosphoribosyltransferase: purF (HU752_010995).
2. 5-Phosphoribosylamine <=> 5'-Phosphoribosylglycinamide. ATP + 5-Phosphoribosylamine + Glycine <=> ADP + Orthophosphate + 5'-Phosphoribosylglycinamide (R04144, EC 6.3.4.13). Catalysed by phosphoribosylamine---glycine ligase: purD (HU752_004020).
3. 5'-Phosphoribosylglycinamide <=> 5'-Phosphoribosyl-N-formylglycinamide. 10-Formyltetrahydrofolate + 5'-Phosphoribosylglycinamide <=> Tetrahydrofolate + 5'-Phosphoribosyl-N-formylglycinamide (R04325, EC 2.1.2.2). Catalysed by phosphoribosylglycinamide formyltransferase 1: purN (HU752_025725). Alternatively: Formate + ATP + 5'-Phosphoribosylglycinamide <=> ADP + Orthophosphate + 5'-Phosphoribosyl-N-formylglycinamide (R06974, EC 6.3.1.21). Catalysed by phosphoribosylglycinamide formyltransferase 2: purT (HU752_006520).
4. 5'-Phosphoribosyl-N-formylglycinamide <=> 2-(Formamido)-N1-(5'-phosphoribosyl)acetamidine. ATP + 5'-Phosphoribosyl-N-formylglycinamide + L-Glutamine + H2O <=> ADP + Orthophosphate + 2-(Formamido)-N1-(5'-phosphoribosyl)acetamidine + L-Glutamate (R04463, EC 6.3.5.3). Catalysed by phosphoribosylformylglycinamidine synthase: purL (HU752_006455).
5. 2-(Formamido)-N1-(5'-phosphoribosyl)acetamidine <=> Aminoimidazole ribotide. ATP + 2-(Formamido)-N1-(5'-phosphoribosyl)acetamidine <=> ADP + Orthophosphate + Aminoimidazole ribotide (R04208, EC 6.3.3.1). Catalysed by phosphoribosylformylglycinamidine cyclo-ligase: purM (HU752_025720).
6. Aminoimidazole ribotide <=> 5-Carboxyamino-1-(5-phospho-D-ribosyl)imidazole. ATP + Aminoimidazole ribotide + HCO3- <=> ADP + Orthophosphate + 5-Carboxyamino-1-(5-phospho-D-ribosyl)imidazole (R07404, EC 6.3.4.18). Catalysed by 5-(carboxyamino)imidazole ribonucleotide synthase: HU752_000555.
7. 5-Carboxyamino-1-(5-phospho-D-ribosyl)imidazole <=> 1-(5-Phospho-D-ribosyl)-5-amino-4-imidazolecarboxylate (R07405, EC 5.4.99.18). Catalysed by 5-(carboxyamino)imidazole ribonucleotide mutase: purE (HU752_000560).
